One subsystem of The Consensus Genome-Scale Metabolic Model of Yeast (SysBioChalmers/overflow), a genome-scale metabolic model of Saccharomyces cerevisiae S288C: 60 reactions and 6 genes.

reaction | equation | compartment | EC | gene rule | PMID
ADP transport | ADP [cytoplasm] → ADP [endoplasmic reticulum] | several | - | - | -
ADP transport (reversible) | ADP [endoplasmic reticulum] → ADP [cytoplasm] | several | - | - | -
ATP transport | ATP [cytoplasm] → ATP [endoplasmic reticulum] | several | - | - | -
ATP transport (reversible) | ATP [endoplasmic reticulum] → ATP [cytoplasm] | several | - | - | -
CO2 transport | CO2 [cytoplasm] → CO2 [endoplasmic reticulum] | several | - | - | -
CO2 transport (reversible) | CO2 [endoplasmic reticulum] → CO2 [cytoplasm] | several | - | - | -
coenzyme A transport | CoA [cytoplasm] → CoA [endoplasmic reticulum] | several | - | - | -
coenzyme A transport (reversible) | CoA [endoplasmic reticulum] → CoA [cytoplasm] | several | - | - | -
H+ diffusion | H+ [cytoplasm] → H+ [endoplasmic reticulum] | several | - | - | -
H+ diffusion (reversible) | H+ [endoplasmic reticulum] → H+ [cytoplasm] | several | - | - | -
NADPH transport | NADPH [cytoplasm] → NADPH [endoplasmic reticulum] | several | - | - | -
NADPH transport (reversible) | NADPH [endoplasmic reticulum] → NADPH [cytoplasm] | several | - | - | -
O2 transport | oxygen [cytoplasm] → oxygen [endoplasmic reticulum] | several | - | - | -
O2 transport (reversible) | oxygen [endoplasmic reticulum] → oxygen [cytoplasm] | several | - | - | -
water diffusion | 0.384463 prot_P0CD90 [cytoplasm] + H2O [cytoplasm] → H2O [endoplasmic reticulum] | several | - | AQY2 | -
water diffusion | 0.738776 prot_P0CD91 [cytoplasm] + H2O [cytoplasm] → H2O [endoplasmic reticulum] | several | - | AQY1 | -
water diffusion (reversible) | 0.384463 prot_P0CD90 [cytoplasm] + H2O [endoplasmic reticulum] → H2O [cytoplasm] | several | - | AQY2 | -
water diffusion (reversible) | 0.738776 prot_P0CD91 [cytoplasm] + H2O [endoplasmic reticulum] → H2O [cytoplasm] | several | - | AQY1 | -
long-chain base transport | long-chain base backbone [endoplasmic reticulum] → long-chain base backbone [cytoplasm] | several | - | - | -
long-chain base phosphate transport | long-chain base phosphate backbone [endoplasmic reticulum] → long-chain base phosphate backbone [cytoplasm] | several | - | - | -
1D-myo-inositol 1-phosphate transport | 1D-myo-inositol 1-phosphate [endoplasmic reticulum] → 1D-myo-inositol 1-phosphate [cytoplasm] | several | - | - | -
1D-myo-inositol 1-phosphate transport (reversible) | 1D-myo-inositol 1-phosphate [cytoplasm] → 1D-myo-inositol 1-phosphate [endoplasmic reticulum] | several | - | - | -
dolichol phosphate transport | dolichyl phosphate [cytoplasm] → dolichyl phosphate [endoplasmic reticulum] | several | - | - | -
dolichol phosphate transport (reversible) | dolichyl phosphate [endoplasmic reticulum] → dolichyl phosphate [cytoplasm] | several | - | - | -
ergosta-5,6,22,24,(28)-tetraen-3beta-ol transport | ergosta-5,7,22,24(28)-tetraen-3beta-ol [cytoplasm] → ergosta-5,7,22,24(28)-tetraen-3beta-ol [endoplasmic reticulum] | several | - | - | -
ergosta-5,6,22,24,(28)-tetraen-3beta-ol transport (reversible) | ergosta-5,7,22,24(28)-tetraen-3beta-ol [endoplasmic reticulum] → ergosta-5,7,22,24(28)-tetraen-3beta-ol [cytoplasm] | several | - | - | -
ergosterol transport | ergosterol [endoplasmic reticulum] → ergosterol [cytoplasm] | several | - | - | -
ergosterol transport (reversible) | ergosterol [cytoplasm] → ergosterol [endoplasmic reticulum] | several | - | - | -
hexacosanoyl-CoA transport | hexacosanoyl-CoA [cytoplasm] → hexacosanoyl-CoA [endoplasmic reticulum] | several | - | - | -
hexacosanoyl-CoA transport (reversible) | hexacosanoyl-CoA [endoplasmic reticulum] → hexacosanoyl-CoA [cytoplasm] | several | - | - | -
L-serine transport | 6.13612 prot_P19145 [cytoplasm] + L-serine [cytoplasm] → L-serine [endoplasmic reticulum] | several | - | GAP1 | -
L-serine transport (reversible) | 6.13612 prot_P19145 [cytoplasm] + L-serine [endoplasmic reticulum] → L-serine [cytoplasm] | several | - | GAP1 | -
mannan transport | mannan [cytoplasm] → mannan [endoplasmic reticulum] | several | - | - | -
mannan transport (reversible) | mannan [endoplasmic reticulum] → mannan [cytoplasm] | several | - | - | -
NADP(+) transport | NADP(+) [cytoplasm] → NADP(+) [endoplasmic reticulum] | several | - | - | -
NADP(+) transport (reversible) | NADP(+) [endoplasmic reticulum] → NADP(+) [cytoplasm] | several | - | - | -
palmitoyl-CoA transport | palmitoyl-CoA [cytoplasm] → palmitoyl-CoA [endoplasmic reticulum] | several | - | - | -
palmitoyl-CoA transport (reversible) | palmitoyl-CoA [endoplasmic reticulum] → palmitoyl-CoA [cytoplasm] | several | - | - | -
squalene transport | squalene [cytoplasm] → squalene [endoplasmic reticulum] | several | - | - | -
squalene transport (reversible) | squalene [endoplasmic reticulum] → squalene [cytoplasm] | several | - | - | -
squalene-2,3-epoxide transport | (S)-2,3-epoxysqualene [endoplasmic reticulum] → (S)-2,3-epoxysqualene [cytoplasm] | several | - | - | -
squalene-2,3-epoxide transport (reversible) | (S)-2,3-epoxysqualene [cytoplasm] → (S)-2,3-epoxysqualene [endoplasmic reticulum] | several | - | - | -
tetracosanoyl-CoA transport | tetracosanoyl-CoA [cytoplasm] → tetracosanoyl-CoA [endoplasmic reticulum] | several | - | - | -
tetracosanoyl-CoA transport (reversible) | tetracosanoyl-CoA [endoplasmic reticulum] → tetracosanoyl-CoA [cytoplasm] | several | - | - | -
Manganese-transporting ATPase 1 (EC 3.6.3.-) | 8.95169 prot_P39986 [cytoplasm] + ATP [cytoplasm] + H2O [cytoplasm] + Mn(2+) [cytoplasm] → ADP [cytoplasm] + H+ [cytoplasm] + phosphate [cytoplasm] + Mn(2+) [endoplasmic reticulum] | several | 3.6.3.- | SPF1 | -
Manganese-transporting ATPase 1 (EC 3.6.3.-) (reversible) | 8.12303 prot_P39986 [cytoplasm] + ADP [cytoplasm] + H+ [cytoplasm] + phosphate [cytoplasm] + Mn(2+) [endoplasmic reticulum] → ATP [cytoplasm] + H2O [cytoplasm] + Mn(2+) [cytoplasm] | several | 3.6.3.- | SPF1 | -
Zinc transporter YKE4 | 0.845032 prot_P40544 [cytoplasm] + Zn(2+) [cytoplasm] → Zn(2+) [endoplasmic reticulum] | several | - | YKE4 | -
Zinc transporter YKE4 (reversible) | 0.845032 prot_P40544 [cytoplasm] + Zn(2+) [endoplasmic reticulum] → Zn(2+) [cytoplasm] | several | - | YKE4 | -
Putative sulfate transporter YPR003C | 1.88311 prot_P53394 [cytoplasm] + sulphate [cytoplasm] → sulphate [endoplasmic reticulum] | several | - | YPR003C | -
Putative sulfate transporter YPR003C (reversible) | 1.88311 prot_P53394 [cytoplasm] + sulphate [endoplasmic reticulum] → sulphate [cytoplasm] | several | - | YPR003C | -
acetate transport | acetate [cytoplasm] → acetate [endoplasmic reticulum] | several | - | - | -
acetate transport (reversible) | acetate [endoplasmic reticulum] → acetate [cytoplasm] | several | - | - | -
O-phosphoethanolamine transport | H+ [cytoplasm] + O-phosphoethanolamine [cytoplasm] → H+ [endoplasmic reticulum] + O-phosphoethanolamine [endoplasmic reticulum] | several | - | - | -
O-phosphoethanolamine transport (reversible) | H+ [endoplasmic reticulum] + O-phosphoethanolamine [endoplasmic reticulum] → H+ [cytoplasm] + O-phosphoethanolamine [cytoplasm] | several | - | - | -
UMP transport | UMP [cytoplasm] → UMP [endoplasmic reticulum] | several | - | - | -
UMP transport (reversible) | UMP [endoplasmic reticulum] → UMP [cytoplasm] | several | - | - | -
glutathione transport | glutathione [cytoplasm] → glutathione [endoplasmic reticulum] | several | - | - | -
glutathione transport (reversible) | glutathione [endoplasmic reticulum] → glutathione [cytoplasm] | several | - | - | -
UDP-D-glucose transport | UDP-D-glucose [cytoplasm] → UDP-D-glucose [endoplasmic reticulum] | several | - | - | -
UDP-D-glucose transport (reversible) | UDP-D-glucose [endoplasmic reticulum] → UDP-D-glucose [cytoplasm] | several | - | - | -

Genes: GAP1, AQY2, AQY1, SPF1, YKE4, YPR003C

Subsystem: Transport [c, er]